One subsystem of Pseudomonas putida KT2440 merged with RP_model_1_4 (brsynth/rptools), a genome-scale metabolic model of Pseudomonas putida KT2440: 10 reactions and 10 genes.

1. R1D0E6BA2, EC 2.2.1.7
   H(+) + pyruvate + D-glyceraldehyde 3-phosphate → CO2 + 1-deoxy-D-xylulose 5-phosphate  (cytoplasm)
   Genes: DXS_PSEPK

2. R44EABFA5, EC 1.1.1.267
   H(+) + NADPH + 1-deoxy-D-xylulose 5-phosphate → 2-C-methyl-D-erythritol 4-phosphate + NADP(+)  (cytoplasm)
   Genes: DXR_PSEPK

3. RA5E05149, EC 2.7.7.60
   H(+) + 2-C-methyl-D-erythritol 4-phosphate + CTP → diphosphate + 4-CDP-2-C-methyl-D-erythritol  (cytoplasm)
   Genes: ISPD_PSEPK

4. R6DC5ED65, EC 2.7.1.148
   4-CDP-2-C-methyl-D-erythritol + ATP → H(+) + 4-CDP-2-C-methyl-D-erythritol 2-phosphate + ADP  (cytoplasm)
   Genes: ISPE_PSEPK

5. R870CDBC7, EC 4.6.1.12
   4-CDP-2-C-methyl-D-erythritol 2-phosphate → 2-C-methyl-D-erythritol 2,4-cyclic diphosphate + CMP  (cytoplasm)
   Genes: ISPF_PSEPK

6. R43732CB3_1, EC 2.3.1.9
   CoA + acetoacetyl-CoA → 2 acetyl-CoA  (cytoplasm)
   Genes: FADA_PSEPK or Q88KS4_PSEPK

7. R43732CB3_2, EC 2.3.1.9
   CoA + acetoacetyl-CoA ⇌ 2 acetyl-CoA  (cytoplasm)
   Genes: Q88L84_PSEPK

8. R5BA06EDB, EC 1.17.1.2
   H(+) + NADH + (2E)-4-hydroxy-3-methylbut-2-enyl diphosphate → H2O + NAD(+) + isopentenyl diphosphate  (cytoplasm)
   Genes: ISPH_PSEPK

9. R4E5FD3D5, EC 2.5.1.10
   (2E)-geranyl diphosphate + isopentenyl diphosphate → diphosphate + (2E,6E)-farnesyl diphosphate  (cytoplasm)
   Genes: Q88QG6_PSEPK

10. RBCEFD4FC, EC 2.5.1.1
   dimethylallyl diphosphate + isopentenyl diphosphate → (2E)-geranyl diphosphate + diphosphate  (cytoplasm)
   Genes: Q88QG6_PSEPK

Genes: DXS_PSEPK, FADA_PSEPK, Q88KS4_PSEPK, Q88L84_PSEPK, DXR_PSEPK, Q88QG6_PSEPK, ISPH_PSEPK, ISPE_PSEPK, ISPF_PSEPK, ISPD_PSEPK

Subsystem: seed:Isoprenoid Biosynthesis/GeranylPP and IsopentenylPP to FarnesylPP